S-methyl-5-thio-alpha-D-ribose 1-phosphate degradation III in an organism or community that the file does not name
Subsystem of SRR22360817_bin.20 (ParkinsonLab/Chicken_microbiome), a genome-scale metabolic model of an organism or community that the file does not name. It holds 3 reactions and 1 gene.

- MTTL + O-Acetyl-L-homoserine -> H+ + Acetate + L-Methionine in the cytosol. O-acetyl-L-homoserine:methanethiol 3-amino-3-carboxypropyltransferase (EC 2.5.1.49), encoded by k141_36746_5320_4184. KEGG R00651; MetaNetX MNXR95634.
- O-Acetyl-L-homoserine + H2S -> Acetate + Homocysteine in the cytosol. O-acetyl-L-homoserine:hydrogen sulfide S-(3-amino-3-carboxypropyl)transferase (EC 2.5.1.49), encoded by k141_36746_5320_4184. KEGG R01287; MetaNetX MNXR95631.
- trdrd + H2S2O3 + O-Acetyl-L-serine -> H+ + Acetate + L-Cysteine + trdox + Sulfite in the cytosol. O3-acetyl-L-serine:thiosulfate 2-amino-2-carboxyethyltransferase (reducing, L-cysteine-forming) (EC 2.5.1.49), encoded by k141_36746_5320_4184. KEGG R04859; MetaNetX MNXR95636.